A KEGG organism pathway
Organism: Pseudomonas protegens Cab57 (Prokaryotes > Bacteria > other Gammaproteobacteria > Pseudomonas) (part 3 of 3)
The steps and any description are KEGG's general ones. This genome's genes are matched to them by orthology.

[Further reactions]
  Thiosulfate <=> Sulfite. Thiosulfate + Cyanide ion <=> Sulfite + Thiocyanate (R01931, EC 2.8.1.1). Catalysed by thiosulfate/3-mercaptopyruvate sulfurtransferase: PPC_0568, PPC_5810; thiosulfate sulfurtransferase: glpE (PPC_5598); thiosulfate sulfurtransferase: PPC_1882.
  Carbamoyl phosphate <=> Ammonia + CO2. ATP + Ammonia + HCO3- <=> ADP + Carbamoyl phosphate + H2O (R00150, EC 2.7.2.2). Catalysed by carbamate kinase: arcC-2 (PPC_4739).
  D-Glucose 1-phosphate <=> UDP-glucose. UTP + D-Glucose 1-phosphate <=> Diphosphate + UDP-glucose (R00289, EC 2.7.7.9). Catalysed by UTP--glucose-1-phosphate uridylyltransferase: PPC_3423.
  UDP-glucose <=> UDP-glucuronate. UDP-glucose + H2O + 2 NAD+ <=> UDP-glucuronate + 2 NADH + 2 H+ (R00286, EC 1.1.1.22). Catalysed by UDPglucose 6-dehydrogenase: PPC_3078, PPC_3106.
  O-Phospho-L-serine <=> L-Serine. O-Phospho-L-serine + H2O <=> L-Serine + Orthophosphate (R00582, EC 3.1.3.3). Catalysed by phosphoserine phosphatase: PPC_0566; phosphoserine / homoserine phosphotransferase: thrH (PPC_1899).
  (R)-Lactate <=> Pyruvate. (R)-Lactate + NAD+ <=> Pyruvate + NADH + H+ (R00704, EC 1.1.1.28). Catalysed by D-lactate dehydrogenase: PPC_4561.
  Ethanol <=> Acetaldehyde. Ethanol + NADP+ <=> Acetaldehyde + NADPH + H+ (R00746, EC 1.1.1.2). Catalysed by alcohol dehydrogenase (NADP+): PPC_1864.
  Ethanol <=> Acetaldehyde. Ethanol + NAD+ <=> Acetaldehyde + NADH + H+ (R00754, EC 1.1.1.1). Catalysed by S-(hydroxymethyl)glutathione dehydrogenase / alcohol dehydrogenase: PPC_1239; alcohol dehydrogenase: PPC_1453; alcohol / (R,R)-butanediol / aldehyde dehydrogenase: adh.
  D-Fructose 1-phosphate <=> Glycerone phosphate. D-Fructose 1-phosphate <=> Glycerone phosphate + D-Glyceraldehyde (R02568, EC 4.1.2.13). Catalysed by fructose-bisphosphate aldolase, class II: PPC_5727.
  beta-D-Glucose <=> D-Glucono-1,5-lactone. beta-D-Glucose + NAD+ <=> D-Glucono-1,5-lactone + NADH + H+ (R01520, EC 1.1.1.47). Catalysed by glucose 1-dehydrogenase: gdh (PPC_4201).
  beta-D-Glucose <=> D-Glucono-1,5-lactone. beta-D-Glucose + NADP+ <=> D-Glucono-1,5-lactone + NADPH + H+ (R01521, EC 1.1.1.47). Catalysed by glucose 1-dehydrogenase: gdh.
  beta-D-Glucose <=> beta-D-Glucose 6-phosphate. ATP + beta-D-Glucose <=> ADP + beta-D-Glucose 6-phosphate (R01600, EC 2.7.1.2). Catalysed by glucokinase: glk (PPC_4723).
  alpha-D-Glucose <=> alpha-D-Glucose 6-phosphate. ATP + alpha-D-Glucose <=> ADP + alpha-D-Glucose 6-phosphate (R01786, EC 2.7.1.2). Catalysed by glucokinase: glk.
  D-Glucose 1-phosphate <=> alpha-D-Glucose 6-phosphate (R00959, EC 5.4.2.2). Catalysed by phosphoglucomutase: PPC_3256; phosphomannomutase / phosphoglucomutase: PPC_6007.
  Butanoyl-CoA <=> Crotonoyl-CoA. Butanoyl-CoA + NAD+ <=> Crotonoyl-CoA + NADH + H+ (R01171, EC 1.3.1.44). Catalysed by enoyl-[acyl-carrier protein] reductase / trans-2-enoyl-CoA reductase (NAD+): PPC_3359.
  Butanoyl-CoA <=> Crotonoyl-CoA. Butanoyl-CoA + FAD <=> FADH2 + Crotonoyl-CoA (R01175, EC 1.3.8.1). Catalysed by butyryl-CoA dehydrogenase: PPC_3093.
  myo-Inositol <=> 2,4,6/3,5-Pentahydroxycyclohexanone. myo-Inositol + NAD+ <=> 2,4,6/3,5-Pentahydroxycyclohexanone + NADH + H+ (R01183, EC 1.1.1.18). Catalysed by myo-inositol 2-dehydrogenase / D-chiro-inositol 1-dehydrogenase: iolG (PPC_2638).
  2,4,6/3,5-Pentahydroxycyclohexanone <=> 3D-3,5/4-Trihydroxycyclohexane-1,2-dione. 2,4,6/3,5-Pentahydroxycyclohexanone <=> 3D-3,5/4-Trihydroxycyclohexane-1,2-dione + H2O (R02782, EC 4.2.1.44). Catalysed by inosose dehydratase: PPC_2634.
  3D-3,5/4-Trihydroxycyclohexane-1,2-dione <=> 5-Deoxy-D-glucuronate. 3D-3,5/4-Trihydroxycyclohexane-1,2-dione + H2O <=> 5-Deoxy-D-glucuronate (R08603, EC 3.7.1.22). Catalysed by 3D-(3,5/4)-trihydroxycyclohexane-1,2-dione acylhydrolase (decyclizing): iolD (PPC_2637).
  5-Deoxy-D-glucuronate <=> 2-Deoxy-5-keto-D-gluconic acid (R08503, EC 5.3.1.30). Catalysed by 5-deoxy-glucuronate isomerase: PPC_2635.
  2-Deoxy-5-keto-D-gluconic acid <=> 2-Deoxy-5-keto-D-gluconic acid 6-phosphate. 2-Deoxy-5-keto-D-gluconic acid + ATP <=> 2-Deoxy-5-keto-D-gluconic acid 6-phosphate + ADP (R05661, EC 2.7.1.92). Catalysed by 5-dehydro-2-deoxygluconokinase: PPC_2633.
  Pyridoxamine <=> Pyridoxal. Pyridoxamine + H2O + Oxygen <=> Pyridoxal + Ammonia + Hydrogen peroxide (R01710, EC 1.4.3.5). Catalysed by pyridoxamine 5'-phosphate oxidase: pdxH (PPC_1337).
  Pyridoxine <=> Pyridoxal. Pyridoxine + Oxygen <=> Pyridoxal + Hydrogen peroxide (R01711, EC 1.4.3.5). Catalysed by pyridoxamine 5'-phosphate oxidase: pdxH.
  L-Homoserine <=> O-Phospho-L-homoserine. ATP + L-Homoserine <=> ADP + O-Phospho-L-homoserine (R01771, EC 2.7.1.39). Catalysed by phosphoserine / homoserine phosphotransferase: thrH; homoserine kinase type II: PPC_0084.
  O-Phospho-L-homoserine <=> L-Threonine. O-Phospho-L-homoserine + H2O <=> L-Threonine + Orthophosphate (R01466, EC 4.2.3.1). Catalysed by threonine synthase: thrC (PPC_1141), PPC_3911.
  L-Threonine <=> Glycine. L-Threonine <=> Glycine + Acetaldehyde (R00751, EC 4.1.2.48). Catalysed by threonine aldolase: PPC_4611, ltaE (PPC_5678).
  L-Homoserine <=> L-Aspartate 4-semialdehyde. L-Homoserine + NAD+ <=> L-Aspartate 4-semialdehyde + NADH + H+ (R01773, EC 1.1.1.3). Catalysed by homoserine dehydrogenase: thrA (PPC_1140), PPC_3909.
  L-Homoserine <=> L-Aspartate 4-semialdehyde. L-Homoserine + NADP+ <=> L-Aspartate 4-semialdehyde + NADPH + H+ (R01775, EC 1.1.1.3). Catalysed by homoserine dehydrogenase: thrA, PPC_3909.
  L-Homoserine <=> O-Succinyl-L-homoserine. Succinyl-CoA + L-Homoserine <=> CoA + O-Succinyl-L-homoserine (R01777, EC 2.3.1.46). Catalysed by homoserine O-acetyltransferase/O-succinyltransferase: PPC_3365, metX (PPC_5789).
  4-Hydroxyphenylacetate <=> 3,4-Dihydroxyphenylacetate. 4-Hydroxyphenylacetate + Oxygen + NADH + H+ <=> 3,4-Dihydroxyphenylacetate + NAD+ + H2O (R02698, EC 1.14.14.9). Catalysed by 4-hydroxyphenylacetate 3-monooxygenase: hpaB (PPC_3380); flavin reductase (NADH): hpaC (PPC_3381).
  N-Succinyl-LL-2,6-diaminoheptanedioate <=> LL-2,6-Diaminoheptanedioate. N-Succinyl-LL-2,6-diaminoheptanedioate + H2O <=> Succinate + LL-2,6-Diaminoheptanedioate (R02734, EC 3.5.1.18). Catalysed by succinyl-diaminopimelate desuccinylase: dapE (PPC_1203).
  LL-2,6-Diaminoheptanedioate <=> meso-2,6-Diaminoheptanedioate (R02735, EC 5.1.1.7). Catalysed by diaminopimelate epimerase: dapF_1 (PPC_2583), PPC_4131, dapF (PPC_5966).
  meso-2,6-Diaminoheptanedioate <=> L-Lysine. meso-2,6-Diaminoheptanedioate <=> L-Lysine + CO2 (R00451, EC 4.1.1.20). Catalysed by diaminopimelate decarboxylase: lysA_1 (PPC_2361), PPC_5965.
  4-Hydroxy-3-methoxy-benzaldehyde <=> Vanillate. 4-Hydroxy-3-methoxy-benzaldehyde + NAD+ + H2O <=> Vanillate + NADH + H+ (R05699, EC 1.2.1.67). Catalysed by vanillin dehydrogenase: PPC_3627.
  Vanillate <=> 3,4-Dihydroxybenzoate. Vanillate + Oxygen + NADH + H+ <=> 3,4-Dihydroxybenzoate + NAD+ + H2O + Formaldehyde (R05274, EC 1.14.13.82). Catalysed by vanillate monooxygenase: PPC_3614; vanillate monooxygenase ferredoxin subunit: vanB_1 (PPC_3615).
  L-Fuculose 1-phosphate <=> (S)-Lactaldehyde + Glycerone phosphate. L-Fuculose 1-phosphate <=> Glycerone phosphate + (S)-Lactaldehyde (R02262, EC 4.1.2.17). Catalysed by L-fuculose-phosphate aldolase: fucA_1 (PPC_1450).
  D-Fructose <=> D-Fructose 1-phosphate. Protein N(pi)-phospho-L-histidine + D-Fructose <=> Protein histidine + D-Fructose 1-phosphate (R03232, EC 2.7.1.202). Catalysed by fructose PTS system EIIBC or EIIC component: fruA (PPC_0895).
  2-Carboxy-2,5-dihydro-5-oxofuran-2-acetate <=> 3-Carboxy-cis,cis-muconate (R03307, EC 5.5.1.2). Catalysed by 3-carboxy-cis,cis-muconate cycloisomerase: PPC_1377.
  2-Carboxy-2,5-dihydro-5-oxofuran-2-acetate <=> 2-Oxo-2,3-dihydrofuran-5-acetate. 2-Carboxy-2,5-dihydro-5-oxofuran-2-acetate <=> 2-Oxo-2,3-dihydrofuran-5-acetate + CO2 (R03470, EC 4.1.1.44). Catalysed by 4-carboxymuconolactone decarboxylase: PPC_0925, PPC_1379.
  Geranoyl-CoA <=> 3-(4-Methylpent-3-en-1-yl)pent-2-enedioyl-CoA. ATP + Geranoyl-CoA + HCO3- <=> ADP + Orthophosphate + 3-(4-Methylpent-3-en-1-yl)pent-2-enedioyl-CoA (R03494, EC 6.4.1.5). Catalysed by geranyl-CoA carboxylase alpha subunit: atuF (PPC_4296); geranyl-CoA carboxylase beta subunit: atuC (PPC_4293).
  3-(4-Methylpent-3-en-1-yl)pent-2-enedioyl-CoA <=> 3-Hydroxy-3-(4-methylpent-3-en-1-yl)glutaryl-CoA. 3-Hydroxy-3-(4-methylpent-3-en-1-yl)glutaryl-CoA <=> 3-(4-Methylpent-3-en-1-yl)pent-2-enedioyl-CoA + H2O (R03493, EC 4.2.1.57). Catalysed by isohexenylglutaconyl-CoA hydratase: atuE (PPC_4295).
  3-Hydroxy-3-(4-methylpent-3-en-1-yl)glutaryl-CoA <=> 7-Methyl-3-oxo-6-octenoyl-CoA. 3-Hydroxy-3-(4-methylpent-3-en-1-yl)glutaryl-CoA <=> 7-Methyl-3-oxo-6-octenoyl-CoA + Acetate (R08090, EC 4.1.3.4). Catalysed by hydroxymethylglutaryl-CoA lyase: PPC_4033.
  7-Methyl-3-oxo-6-octenoyl-CoA <=> 5-Methylhex-4-enoyl-CoA + Acetyl-CoA. 7-Methyl-3-oxo-6-octenoyl-CoA + CoA <=> 5-Methylhex-4-enoyl-CoA + Acetyl-CoA (R08091, EC 2.3.1.16). Catalysed by acetyl-CoA acyltransferase: PPC_4440.
  (2E)-5-Methylhexa-2,4-dienoyl-CoA <=> 3-Hydroxy-5-methylhex-4-enoyl-CoA. (2E)-5-Methylhexa-2,4-dienoyl-CoA + H2O <=> 3-Hydroxy-5-methylhex-4-enoyl-CoA (R08093, EC 4.2.1.17). Catalysed by enoyl-CoA hydratase: PPC_3092; 3-hydroxyacyl-CoA dehydrogenase / enoyl-CoA hydratase / 3-hydroxybutyryl-CoA epimerase: PPC_1884; 3-hydroxyacyl-CoA dehydrogenase / enoyl-CoA hydratase / 3-hydroxybutyryl-CoA epimerase / enoyl-CoA isomerase: fadB.
  3-Hydroxy-5-methylhex-4-enoyl-CoA <=> 5-Methyl-3-oxo-4-hexenoyl-CoA. 3-Hydroxy-5-methylhex-4-enoyl-CoA + NAD+ <=> 5-Methyl-3-oxo-4-hexenoyl-CoA + NADH + H+ (R08094, EC 1.1.1.35). Catalysed by 3-hydroxyacyl-CoA dehydrogenase / enoyl-CoA hydratase / 3-hydroxybutyryl-CoA epimerase: PPC_1884; 3-hydroxyacyl-CoA dehydrogenase / enoyl-CoA hydratase / 3-hydroxybutyryl-CoA epimerase / enoyl-CoA isomerase: fadB.
  5-Methyl-3-oxo-4-hexenoyl-CoA <=> 3-Methylcrotonyl-CoA. 5-Methyl-3-oxo-4-hexenoyl-CoA + CoA <=> 3-Methylcrotonyl-CoA + Acetyl-CoA (R08095, EC 2.3.1.16). Catalysed by acetyl-CoA acyltransferase: PPC_4440.
  4-Hydroxyphenylglyoxylate <=> 4-Hydroxybenzaldehyde. 4-Hydroxyphenylglyoxylate <=> 4-Hydroxybenzaldehyde + CO2 (R02672, EC 4.1.1.7). Catalysed by benzoylformate decarboxylase: mdlC (PPC_3621).
  2-Aminoethylphosphonate <=> Phosphonoacetaldehyde. 2-Aminoethylphosphonate + Pyruvate <=> Phosphonoacetaldehyde + L-Alanine (R04152, EC 2.6.1.37). Catalysed by 2-aminoethylphosphonate-pyruvate transaminase: phnW (PPC_4064).
  O-Phospho-L-serine <=> 3-Phosphonooxypyruvate. O-Phospho-L-serine + 2-Oxoglutarate <=> 3-Phosphonooxypyruvate + L-Glutamate (R04173, EC 2.6.1.52). Catalysed by phosphoserine aminotransferase: serC (PPC_4423).
  2,3,4,5-Tetrahydrodipicolinate <=> (2S,4S)-4-Hydroxy-2,3,4,5-tetrahydrodipicolinate. 2,3,4,5-Tetrahydrodipicolinate + NAD+ + H2O <=> (2S,4S)-4-Hydroxy-2,3,4,5-tetrahydrodipicolinate + NADH + H+ (R04198, EC 1.17.1.8). Catalysed by 4-hydroxy-tetrahydrodipicolinate reductase: dapB (PPC_0864).
  2,3,4,5-Tetrahydrodipicolinate <=> (2S,4S)-4-Hydroxy-2,3,4,5-tetrahydrodipicolinate. 2,3,4,5-Tetrahydrodipicolinate + NADP+ + H2O <=> (2S,4S)-4-Hydroxy-2,3,4,5-tetrahydrodipicolinate + NADPH + H+ (R04199, EC 1.17.1.8). Catalysed by 4-hydroxy-tetrahydrodipicolinate reductase: dapB.
  3-Chloro-cis,cis-muconate <=> Protoanemonin. 3-Chloro-cis,cis-muconate <=> Protoanemonin + Hydrochloric acid + CO2 (R05390, EC 5.5.1.1). Catalysed by muconate cycloisomerase: catB.
  2,3,4,5-Tetrahydrodipicolinate <=> N-Succinyl-2-L-amino-6-oxoheptanedioate. Succinyl-CoA + 2,3,4,5-Tetrahydrodipicolinate + H2O <=> CoA + N-Succinyl-2-L-amino-6-oxoheptanedioate (R04365, EC 2.3.1.117). Catalysed by 2,3,4,5-tetrahydropyridine-2,6-dicarboxylate N-succinyltransferase: dapD (PPC_1208).
  N-Succinyl-LL-2,6-diaminoheptanedioate <=> N-Succinyl-2-L-amino-6-oxoheptanedioate. N-Succinyl-LL-2,6-diaminoheptanedioate + 2-Oxoglutarate <=> N-Succinyl-2-L-amino-6-oxoheptanedioate + L-Glutamate (R04475, EC 2.6.1.17). Catalysed by acetylornithine/N-succinyldiaminopimelate aminotransferase: argD (PPC_2500), pqqI (PPC_5625); N-succinyldiaminopimelate aminotransferase: PPC_1211.
  (1E,3E)-4-Hydroxybuta-1,3-diene-1,2,4-tricarboxylate <=> (1E)-4-Oxobut-1-ene-1,2,4-tricarboxylate. (1E)-4-Oxobut-1-ene-1,2,4-tricarboxylate <=> (1E,3E)-4-Hydroxybuta-1,3-diene-1,2,4-tricarboxylate (R07839, EC 5.3.2.8). Catalysed by 4-oxalomesaconate tautomerase: PPC_2729.
  Ethanol <=> Acetaldehyde. Ethanol + 2 Ferricytochrome c <=> 2 Ferrocytochrome c + Acetaldehyde + 2 H+ (R05198, EC 1.1.2.8). Catalysed by alcohol dehydrogenase (cytochrome c): pedE (PPC_2256), pedH (PPC_2261).
  2-Chloroethanol <=> Chloroacetaldehyde. 2-Chloroethanol + 2 Ferricytochrome c <=> Chloroacetaldehyde + 2 Ferrocytochrome c + 2 H+ (R05285, EC 1.1.2.8). Catalysed by alcohol dehydrogenase (cytochrome c): pedE, pedH.
  Chloroacetaldehyde <=> Chloroacetic acid. Chloroacetaldehyde + NAD+ + H2O <=> Chloroacetic acid + NADH + H+ (R05286, EC 1.2.1.3). Catalysed by aldehyde dehydrogenase (NAD+): PPC_0846, xylC, PPC_3788.
  4-Methylmuconolactone <=> 3-Methyl-cis,cis-hexadienedioate (R05300, EC 5.5.1.1). Catalysed by muconate cycloisomerase: catB.
  trans-3-Chloro-2-propene-1-ol <=> trans-3-Chloroallyl aldehyde. trans-3-Chloro-2-propene-1-ol + NAD+ <=> trans-3-Chloroallyl aldehyde + NADH + H+ (R05233, EC 1.1.1.1). Catalysed by S-(hydroxymethyl)glutathione dehydrogenase / alcohol dehydrogenase: PPC_1239; alcohol dehydrogenase: PPC_1453.
  trans-3-Chloroallyl aldehyde <=> trans-3-Chloroacrylic acid. trans-3-Chloroallyl aldehyde + H2O <=> trans-3-Chloroacrylic acid + 2 H+ (R05237, EC 1.2.1.3). Catalysed by aldehyde dehydrogenase (NAD+): PPC_0846, xylC, PPC_3788.
  cis-3-Chloro-2-propene-1-ol <=> cis-3-Chloroallyl aldehyde. cis-3-Chloro-2-propene-1-ol + NAD+ <=> cis-3-Chloroallyl aldehyde + NADH + H+ (R05234, EC 1.1.1.1). Catalysed by S-(hydroxymethyl)glutathione dehydrogenase / alcohol dehydrogenase: PPC_1239; alcohol dehydrogenase: PPC_1453.
  cis-3-Chloroallyl aldehyde <=> cis-3-Chloroacrylic acid. cis-3-Chloroallyl aldehyde + H2O <=> cis-3-Chloroacrylic acid + 2 H+ (R05238, EC 1.2.1.3). Catalysed by aldehyde dehydrogenase (NAD+): PPC_0846, xylC, PPC_3788.
  Phenylacetaldehyde <=> Phenylacetic acid. Phenylacetaldehyde + NAD+ + H2O <=> Phenylacetic acid + NADH + H+ (R02536, EC 1.2.1.39). Catalysed by phenylacetaldehyde dehydrogenase: styD (PPC_3243), peaE (PPC_4231).
  Benzoylacetyl-CoA <=> Benzoyl-CoA. Benzoylacetyl-CoA + CoA <=> Benzoyl-CoA + Acetyl-CoA (R05506, EC 2.3.1.16). Catalysed by acetyl-CoA acyltransferase: PPC_4440.
  4-Chlorocatechol <=> 3-Chloro-cis,cis-muconate. 4-Chlorocatechol + Oxygen <=> 3-Chloro-cis,cis-muconate (R04258, EC 1.13.11.1). Catalysed by catechol 1,2-dioxygenase: PPC_3956.
  Ferulate <=> Feruloyl-CoA. Ferulate + CoA + ATP <=> Feruloyl-CoA + Products of ATP breakdown (R05744, EC 6.2.1.34). Catalysed by trans-feruloyl-CoA synthase: PPC_3626.
  N-Cyclohexylformamide <=> Cyclohexyl isocyanide. N-Cyclohexylformamide <=> Cyclohexyl isocyanide + H2O (R05771, EC 4.2.1.103). Catalysed by cyclohexyl-isocyanide hydratase: PPC_4210.
  4-Hydroxyphenacyl alcohol <=> 4-Hydroxybenzoate. 4-Hydroxyphenacyl alcohol + Oxygen <=> 4-Hydroxybenzoate + Formate (R01305, EC 1.13.11.41). Catalysed by 2,4'-dihydroxyacetophenone dioxygenase: dad (PPC_3387).
  1-Hydroxymethylnaphthalene <=> 1-Naphthaldehyde. 1-Hydroxymethylnaphthalene + NAD+ <=> 1-Naphthaldehyde + NADH + H+ (R06917, EC 1.1.1.1). Catalysed by S-(hydroxymethyl)glutathione dehydrogenase / alcohol dehydrogenase: PPC_1239; alcohol dehydrogenase: PPC_1453.
  (2-Naphthyl)methanol <=> 2-Naphthaldehyde. (2-Naphthyl)methanol + NAD+ <=> 2-Naphthaldehyde + NADH + H+ (R06927, EC 1.1.1.1). Catalysed by S-(hydroxymethyl)glutathione dehydrogenase / alcohol dehydrogenase: PPC_1239; alcohol dehydrogenase: PPC_1453.
  2-Phenylacetamide <=> Phenylacetic acid. 2-Phenylacetamide + H2O <=> Phenylacetic acid + Ammonia (R02540, EC 3.5.1.4). Catalysed by amidase: PPC_1400, PPC_2822, PPC_3822, PPC_5160.
  Phenylacetonitrile <=> Phenylacetic acid. Phenylacetonitrile + 2 H2O <=> Phenylacetic acid + Ammonia (R07855, EC 3.5.5.1). Catalysed by nitrilase: PPC_2941, PPC_3555.
  alpha-Oxo-benzeneacetic acid <=> Benzaldehyde. alpha-Oxo-benzeneacetic acid <=> Benzaldehyde + CO2 (R01764, EC 4.1.1.7). Catalysed by benzoylformate decarboxylase: mdlC.
  Benzonitrile <=> Benzoate. Benzonitrile + 2 H2O <=> Benzoate + Ammonia (R05591, EC 3.5.5.1). Catalysed by nitrilase: PPC_2941, PPC_3555.
  Benzamide <=> Benzoate. Benzamide + H2O <=> Benzoate + Ammonia (R05590, EC 3.5.1.4). Catalysed by amidase: PPC_1400, PPC_2822, PPC_3822, PPC_5160.
  Trinitrotoluene <=> 4-Hydroxylamino-2,6-dinitrotoluene. Trinitrotoluene + 2 NADPH + 2 H+ <=> 4-Hydroxylamino-2,6-dinitrotoluene + 2 NADP+ + H2O (R08014, EC 1.-.-.-). Catalysed by N-ethylmaleimide reductase: nemA (PPC_2851).
  Trinitrotoluene <=> 4-Hydroxylamino-2,6-dinitrotoluene. Trinitrotoluene + 2 NADH + 2 H+ <=> 4-Hydroxylamino-2,6-dinitrotoluene + 2 NAD+ + H2O (R08017, EC 1.-.-.-). Catalysed by N-ethylmaleimide reductase: nemA.
  Trinitrotoluene <=> 2-Hydroxylamino-4,6-dinitrotoluene. Trinitrotoluene + 2 NADH + 2 H+ <=> 2-Hydroxylamino-4,6-dinitrotoluene + 2 NAD+ + H2O (R08042, EC 1.-.-.-). Catalysed by N-ethylmaleimide reductase: nemA.
  Links (R)-(+)-Citronellal and Citronellate. (R)-(+)-Citronellal + NAD+ + H2O <=> Citronellate + NADH + H+ (R08087, EC 1.2.1.-). Catalysed by citronellol/citronellal dehydrogenase: PPC_4292.
  Citronellate <=> Citronellyl-CoA. Citronellate + CoA + ATP <=> Citronellyl-CoA + AMP + Diphosphate (R08088, EC 6.2.1.-). Catalysed by citronellyl-CoA synthetase: PPC_4454.
  Citronellyl-CoA <=> Geranoyl-CoA. Citronellyl-CoA + Acceptor <=> Geranoyl-CoA + Reduced acceptor (R08089, EC 1.3.99.-). Catalysed by citronellyl-CoA dehydrogenase: PPC_4294.
  Links (S)-(-)-Citronellal and Citronellate. (S)-(-)-Citronellal + NAD+ + H2O <=> Citronellate + NADH + H+ (R08096, EC 1.2.1.-). Catalysed by citronellol/citronellal dehydrogenase: PPC_4292.
  2-Fluorobenzoate <=> 2-Fluorocyclohexadiene-cis,cis-1,2-diol-1-carboxylate. 2-Fluorobenzoate + NADH + H+ + Oxygen <=> 2-Fluorocyclohexadiene-cis,cis-1,2-diol-1-carboxylate + NAD+ (R08100, EC 1.14.12.10). Catalysed by benzoate/toluate 1,2-dioxygenase subunit alpha: PPC_3954; benzoate/toluate 1,2-dioxygenase subunit beta: xylYI; benzoate/toluate 1,2-dioxygenase reductase component: PPC_3952.
  2-Fluorobenzoate <=> 6-Fluorocyclohexadiene-cis,cis-1,2-diol-1-carboxylate. 2-Fluorobenzoate + NADH + H+ + Oxygen <=> 6-Fluorocyclohexadiene-cis,cis-1,2-diol-1-carboxylate + NAD+ (R08101, EC 1.14.12.10). Catalysed by benzoate/toluate 1,2-dioxygenase subunit alpha: PPC_3954; benzoate/toluate 1,2-dioxygenase subunit beta: xylYI; benzoate/toluate 1,2-dioxygenase reductase component: PPC_3952.
  3-Fluorocatechol <=> 2-Fluoro-cis,cis-muconate. 3-Fluorocatechol + Oxygen <=> 2-Fluoro-cis,cis-muconate (R08114, EC 1.13.11.1). Catalysed by catechol 1,2-dioxygenase: PPC_3956.
  4-Fluorocatechol <=> 3-Fluoro-cis,cis-muconate. 4-Fluorocatechol + Oxygen <=> 3-Fluoro-cis,cis-muconate (R08115, EC 1.13.11.1). Catalysed by catechol 1,2-dioxygenase: PPC_3956.
  3-Fluoro-cis,cis-muconate <=> 4-Fluoromuconolactone (R08116, EC 5.5.1.1). Catalysed by muconate cycloisomerase: catB.
  3-Fluorobenzoate <=> 3-Fluorocyclohexadiene-cis,cis-1,2-diol-1-carboxylate. 3-Fluorobenzoate + NADH + Oxygen + H+ <=> 3-Fluorocyclohexadiene-cis,cis-1,2-diol-1-carboxylate + NAD+ (R08108, EC 1.14.12.10). Catalysed by benzoate/toluate 1,2-dioxygenase subunit alpha: PPC_3954; benzoate/toluate 1,2-dioxygenase subunit beta: xylYI; benzoate/toluate 1,2-dioxygenase reductase component: PPC_3952.
  3-Fluorocyclohexadiene-cis,cis-1,2-diol-1-carboxylate <=> 3-Fluorocatechol. 3-Fluorocyclohexadiene-cis,cis-1,2-diol-1-carboxylate + NAD+ <=> 3-Fluorocatechol + NADH + CO2 + H+ (R08111, EC 1.3.1.25). Catalysed by dihydroxycyclohexadiene carboxylate dehydrogenase: benD.
  3-Fluorobenzoate <=> 5-Fluorocyclohexadiene-cis,cis-1,2-diol-1-carboxylate. 3-Fluorobenzoate + NADH + H+ + Oxygen <=> 5-Fluorocyclohexadiene-cis,cis-1,2-diol-1-carboxylate + NAD+ (R08109, EC 1.14.12.10). Catalysed by benzoate/toluate 1,2-dioxygenase subunit alpha: PPC_3954; benzoate/toluate 1,2-dioxygenase subunit beta: xylYI; benzoate/toluate 1,2-dioxygenase reductase component: PPC_3952.
  5-Fluorocyclohexadiene-cis,cis-1,2-diol-1-carboxylate <=> 4-Fluorocatechol. 5-Fluorocyclohexadiene-cis,cis-1,2-diol-1-carboxylate + NAD+ <=> 4-Fluorocatechol + NADH + CO2 + H+ (R08112, EC 1.3.1.25). Catalysed by dihydroxycyclohexadiene carboxylate dehydrogenase: benD.
  4-Fluorobenzoate <=> 4-Fluorocyclohexadiene-cis,cis-1,2-diol-1-carboxylate. 4-Fluorobenzoate + NADH + H+ + Oxygen <=> 4-Fluorocyclohexadiene-cis,cis-1,2-diol-1-carboxylate + NAD+ (R08110, EC 1.14.12.10). Catalysed by benzoate/toluate 1,2-dioxygenase subunit alpha: PPC_3954; benzoate/toluate 1,2-dioxygenase subunit beta: xylYI; benzoate/toluate 1,2-dioxygenase reductase component: PPC_3952.
  4-Fluorocyclohexadiene-cis,cis-1,2-diol-1-carboxylate <=> 4-Fluorocatechol. 4-Fluorocyclohexadiene-cis,cis-1,2-diol-1-carboxylate + NAD+ <=> 4-Fluorocatechol + NADH + CO2 + H+ (R08113, EC 1.3.1.25). Catalysed by dihydroxycyclohexadiene carboxylate dehydrogenase: benD.
  Tetrachlorocatechol <=> Tetrachloro-cis,cis-muconate. Tetrachlorocatechol + Oxygen <=> Tetrachloro-cis,cis-muconate (R09134, EC 1.13.11.1). Catalysed by catechol 1,2-dioxygenase: PPC_3956.
  Ethanol <=> Acetaldehyde. Ethanol + Ubiquinone <=> Acetaldehyde + Ubiquinol (R09479, EC 1.1.5.5). Catalysed by alcohol dehydrogenase (quinone), cytochrome c subunit: PPC_0059.
  1D-chiro-Inositol <=> 1-Keto-D-chiro-inositol. 1D-chiro-Inositol + NAD+ <=> 1-Keto-D-chiro-inositol + NADH + H+ (R09951, EC 1.1.1.369). Catalysed by myo-inositol 2-dehydrogenase / D-chiro-inositol 1-dehydrogenase: iolG.
  1-Keto-D-chiro-inositol <=> 2,4,6/3,5-Pentahydroxycyclohexanone (R09952, EC 5.3.99.11). Catalysed by 2-keto-myo-inositol isomerase: iolL (PPC_2636).
  Links beta-Citronellol and (R)-(+)-Citronellal. beta-Citronellol + NAD+ <=> (R)-(+)-Citronellal + NADH + H+ (R10125, EC 1.1.1.-). Catalysed by citronellol/citronellal dehydrogenase: PPC_4292.
  Links (-)-Citronellol and (S)-(-)-Citronellal. (-)-Citronellol + NAD+ <=> (S)-(-)-Citronellal + NADH + H+ (R10126, EC 1.1.1.-). Catalysed by citronellol/citronellal dehydrogenase: PPC_4292.
  Methanesulfonic acid <=> Sulfite. Methanesulfonic acid + Reduced FMN + Oxygen <=> FMN + Sulfite + H2O + Formaldehyde (R10206, EC 1.14.14.34, 1.14.14.5). Catalysed by FMN reductase: ssuE (PPC_4252), ssuE (PPC_5885).
  2-Aminoethylphosphonate <=> Phosphonoacetaldehyde. 2-Aminoethylphosphonate + Oxygen + H2O <=> Phosphonoacetaldehyde + Ammonia + Hydrogen peroxide (R13389, EC 1.5.3.27). Catalysed by 2-(methylaminoethyl)phosphonate oxidase: PPC_5835.
  3,24-Dioxocholest-4-en-26-oyl-CoA <=> 3-Oxochol-4-en-24-oyl-CoA. 3,24-Dioxocholest-4-en-26-oyl-CoA + CoA <=> 3-Oxochol-4-en-24-oyl-CoA + Propanoyl-CoA (R13467, EC 2.3.1.16). Catalysed by acetyl-CoA acyltransferase: PPC_4440.
  3,22-Dioxochol-4-en-24-oyl-CoA <=> 3-Oxopregnene-20-carboxyl-CoA. 3,22-Dioxochol-4-en-24-oyl-CoA + CoA <=> 3-Oxopregnene-20-carboxyl-CoA + Acetyl-CoA (R13471, EC 2.3.1.16). Catalysed by acetyl-CoA acyltransferase: PPC_4440.
  3-[(3aS,4S,5R,7aS)-5-Hydroxy-7a-methyl-1-oxooctahydro-1H-inden-4-yl]-3-oxopropanoyl-CoA <=> (3aS,4S,5R,7aS)-5-Hydroxy-7a-methyl-1-oxooctahydro-1H-indene-4-carboxyl-CoA + Acetyl-CoA. 3-[(3aS,4S,5R,7aS)-5-Hydroxy-7a-methyl-1-oxooctahydro-1H-inden-4-yl]-3-oxopropanoyl-CoA + CoA <=> (3aS,4S,5R,7aS)-5-Hydroxy-7a-methyl-1-oxooctahydro-1H-indene-4-carboxyl-CoA + Acetyl-CoA (R13479, EC 2.3.1.16). Catalysed by acetyl-CoA acyltransferase: PPC_4440.
  9-Carboxy-6-methyl-3,7-dioxononanoyl-CoA <=> 7-Carboxy-4-methyl-5-oxoheptanoyl-CoA. 9-Carboxy-6-methyl-3,7-dioxononanoyl-CoA + CoA <=> 7-Carboxy-4-methyl-5-oxoheptanoyl-CoA + Acetyl-CoA (R13483, EC 2.3.1.16). Catalysed by acetyl-CoA acyltransferase: PPC_4440.
  Guanidine <=> Carboxyguanidine. ATP + Guanidine + HCO3- <=> ADP + Orthophosphate + Carboxyguanidine (R13626, EC 6.3.4.26). Catalysed by urea/guanidine carboxylase: PPC_4652.

[Other genes on the map]
  PPC_4575: alpha-methylacyl-CoA racemase [K01796; EC 5.1.99.4]
  PPC_4970: ferredoxin, 2Fe-2S [K04755]
  PPC_3286: dimethylsulfone monooxygenase [K17228; EC 1.14.14.35]
  paaG (PPC_3628): feruloyl-CoA hydratase/lyase [K18383; EC 4.1.2.61]

The pathway described above: Microbial metabolism in diverse environments - Pseudomonas protegens Cab57
KEGG pathway ppro01120

[Modules complete in this genome]
  Pentose phosphate pathway, oxidative phase, glucose-6P => ribulose-5P (M00006)
  Pentose phosphate pathway, non-oxidative phase, fructose-6P => ribose-5P (M00007)
  Entner-Doudoroff pathway, glucose-6P => glyceraldehyde-3P + pyruvate (M00008)
  Assimilatory sulfate reduction, sulfate => H2S (M00176)
  Homoprotocatechuate degradation, homoprotocatechuate => 2-oxohept-3-enedioate (M00533)
  Assimilatory nitrate reduction, nitrate => ammonia (M00531)
  Benzoate degradation, benzoate => catechol / methylbenzoate => methylcatechol (M00551)
  Anthranilate degradation, anthranilate => catechol (M00637)
  Catechol ortho-cleavage, catechol => 3-oxoadipate (M00568)
  Lysine degradation, bacteria, L-lysine => glutarate => succinate/acetyl-CoA (M00957)
  Methylcitrate cycle (M00982)
